Path2Models BMID000000142373: N-Glycan biosynthesis
Organism: Zymomonas mobilis subsp. mobilis ATCC 29191
1 reaction and 1 gene.
The model assigns no subsystems; reactions are grouped by the KEGG pathway of their KEGG reaction, so a group may be only a fragment of its pathway. Arrows are two-way because the pipeline did not curate directions.

reaction | equation | compartment | EC | gene rule | PMID
MNXR59218_i: GDPmannose:dolichyl-phosphate O-beta-D-mannosyltransferase | H(+) + GDP-alpha-D-mannose + Dolichyl phosphate ⇌ Dolichyl phosphate D-mannose + GDP(2-) | intracellular | 2.4.1.83 | ZZ6_0763 | -